One subsystem of Generic genome-scale metabolic model of Homo sapiens (QuantitativeBiology/ai-hackathon-humangem), a genome-scale metabolic model of Homo sapiens: 26 reactions and 25 genes.

1. D-ribose-5-phosphate aldose-ketose-isomerase, EC 5.3.1.6
   ribose-5-phosphate <=> ribulose-5-phosphate  (endoplasmic reticulum)
   Genes: RPIA
   Evidence: PMID 14690456, 14988808, 15234337, 2843500

2. D-Ribose 1,5-phosphomutase, EC 5.4.2.2, 5.4.2.7
   ribose-1-phosphate <=> ribose-5-phosphate  (cytosol)
   Genes: PGM2
   Evidence: PMID 14953458, 3023765, 5769188, 8050998

3. ATP:D-ribose-5-phosphate diphosphotransferase, EC 2.7.6.1
   ATP + ribose-5-phosphate => AMP + H+ + PRPP  (cytosol)
   Genes: PRPS2 or PRPS1 or PRPS1L1
   Evidence: PMID 11101685, 7572345

4. ATP:D-ribose 5-phosphotransferase, EC 2.7.1.15
   ADP + H+ + ribose-5-phosphate <=> ATP + ribose  (cytosol)
   Genes: RBKS
   Evidence: PMID 13295274, 17618002

5. aldehyde dehydrogenase [NAD(P)(+)] (ribose), EC 1.2.1.5
   H+ + NADH + ribose <=> NAD+ + ribitol  (cytosol)
   Genes: ALDH3B1 or ALDH3A1 or ALDH3B2 or ALDH1A3
   Evidence: PMID 15234337

6. D-ribose-5-phosphate aldose-ketose-isomerase, EC 5.3.1.6
   ribose-5-phosphate <=> ribulose-5-phosphate  (cytosol)
   Genes: RPIA
   Evidence: PMID 14690456, 14988808, 15234337, 2843500

7. D-Ribulose-5-phosphate 3-epimerase, EC 5.1.3.1
   D-xylulose-5-phosphate <=> ribulose-5-phosphate  (cytosol)
   Genes: RPE or RPEL1
   Evidence: PMID 15234337, 234468, 2843500

8. transketolase (D-xylulose-5-phosphate), EC 2.2.1.1
   D-xylulose-5-phosphate + ribose-5-phosphate <=> D-glyceraldehyde 3-phosphate + sedoheptulose-7-phosphate  (cytosol)
   Genes: TKTL1 or TKTL2 or TKT
   Evidence: PMID 13385248, 2495942

9. deoxyribose-phosphate aldolase, EC 4.1.2.4
   2-deoxy-D-ribose-5-phosphate <=> acetaldehyde + D-glyceraldehyde 3-phosphate  (cytosol)
   Genes: DERA
   Evidence: PMID 4989681, 9226884

10. D-Fructose 6-phosphate:D-glyceraldehyde-3-phosphate glycolaldehyde transferase, EC 2.2.1.1
   D-xylulose-5-phosphate + erythrose-4-phosphate <=> fructose-6-phosphate + D-glyceraldehyde 3-phosphate  (cytosol)
   Genes: TKTL1 or TKTL2 or TKT
   Evidence: PMID 234468, 2495942, 2843500, 3089282, 5141430, 7115375, 7154948, 9924800

11. sedoheptulose-7-phosphate:D-glyceraldehyde-3-phosphate glyceronetransferase, EC 2.2.1.2
   D-glyceraldehyde 3-phosphate + sedoheptulose-7-phosphate <=> erythrose-4-phosphate + fructose-6-phosphate  (cytosol)
   Genes: TALDO1
   Evidence: PMID 8549825

12. ATP:Sedoheptulose 7-phosphate 1-phosphotransferase, EC 2.7.1.11
   ATP + sedoheptulose-7-phosphate => ADP + H+ + sedoheptulose-1,7-bisphosphate  (cytosol)
   Genes: PFKP or PFKL
   Evidence: PMID 4084320, 4272358

13. MAR20070, EC 3.1.3.11
   H2O + sedoheptulose-1,7-bisphosphate => Pi + sedoheptulose-7-phosphate  (cytosol)
   Evidence: PMID 6998788
   Note: https://doi.org/10.1007/BF02702726

14. ATP:sedoheptulose 7-phosphate, EC 2.7.1.14
   ATP + sedoheptulose <=> ADP + H+ + sedoheptulose-7-phosphate  (cytosol)
   Genes: SHPK

15. 2-deoxy-D-ribose 1-phosphate 1,5-phosphomutase, EC 5.4.2.7
   2-deoxy-D-ribose-1-phosphate <=> 2-deoxy-D-ribose-5-phosphate  (cytosol)
   Genes: PGM2
   Evidence: PMID 3023765

16. ATP:2-deoxy-D-ribose 5-phosphotransferase, EC 2.7.1.15
   ATP + deoxyribose => 2-deoxy-D-ribose-5-phosphate + ADP + H+  (cytosol)
   Genes: RBKS

17. Glucose 6-Phosphate Dehydrogenase, EC 1.1.1.49
   glucose-6-phosphate + NADP+ => glucono-1,5-lactone-6-phosphate + H+ + NADPH  (cytosol)
   Genes: G6PD
   Evidence: PMID 13575411, 15774558, 16756494, 2753047, 4169027, 4382012
   Note: Harpers illustrated Biochemistry (2009) 28th edition pages 174-183, ISBN:9781282335806

18. 6-Phospho-D-glucono-1,5-lactone lactonohydrolase, EC 3.1.1.31
   glucono-1,5-lactone-6-phosphate + H2O => 6-phospho-D-gluconate + H+  (cytosol)
   Genes: PGLS
   Evidence: PMID 3858849, 3932573, 6852020, 971315

19. Phosphogluconate dehydrogenase, EC 1.1.1.44
   6-phospho-D-gluconate + NADP+ => CO2 + NADPH + ribulose-5-phosphate  (cytosol)
   Genes: PGD
   Evidence: PMID 12398160, 1504088, 15558954, 16756494, 2753047, 3943305, 6212636, 7194116, 7225115, 7623792, 4382012, 13575411
   Note: Harpers illustrated Biochemistry (2009) 28th edition pages 174-183, ISBN:9781282335806

20. ATP:D-gluconate 6-phosphotransferase, EC 2.3.1.57
   6-phospho-D-gluconate + ADP + H+ <=> ATP + D-gluconic acid  (cytosol)
   Genes: IDNK
   Evidence: PMID 10978316

21. ATP:sedoheptulose 1-phosphotransferase, EC 2.7.1.3
   ATP + sedoheptulose <=> ADP + H+ + sedoheptulose-1-phosphate  (cytosol)

22. L-Arabinitol 4-Dehydrogenase, EC 3.1.1.4
   NAD+ + D-Arabitol <=> H+ + L-xylulose + NADH  (cytosol)
   Evidence: PMID 16435225

23. D-glucose-6-phosphate:NADP+ 1-oxidoreductase, EC 1.1.1.49
   glucose-6-phosphate + NADP+ => glucono-1,5-lactone-6-phosphate + H+ + NADPH  (endoplasmic reticulum)
   Genes: G6PD
   Evidence: PMID 15774558, 16756494, 2753047, 4169027

24. 6-Phospho-D-glucono-1,5-lactone lactonohydrolase, EC 3.1.1.31
   glucono-1,5-lactone-6-phosphate + H2O => 6-phospho-D-gluconate + H+  (endoplasmic reticulum)
   Genes: H6PD
   Evidence: PMID 3858849, 3932573, 6852020, 971315

25. 6-phospho-D-gluconate:NADP+ 2-oxidoreductase (decarboxylating), EC 1.1.1.44
   6-phospho-D-gluconate + NADP+ => CO2 + NADPH + ribulose-5-phosphate  (endoplasmic reticulum)
   Evidence: PMID 12398160, 1504088, 15558954, 16756494, 2753047, 3943305, 6212636, 7194116, 7225115, 7623792

26. D-glucose-6-phosphate:NAD+ 1-oxidoreductase, EC 3.1.1.31
   glucono-1,5-lactone-6-phosphate + H+ + NADH <=> glucose-6-phosphate + NAD+  (endoplasmic reticulum)
   Genes: H6PD

Subsystem: Pentose phosphate pathway